Pathway: Nucleotide metabolism - Macrobrachium rosenbergii (giant freshwater prawn)
KEGG pathway mrj01232
Organism: Macrobrachium rosenbergii (giant freshwater prawn) (Eukaryotes > Animals > other Arthropods > Crustaceans)
Derived from the reference map by orthology, which does not show that the pathway is active here.
Only part of this genome's gene assignments is listed here.
Class: Pathway map

Deoxyribonucleotide biosynthesis, ADP/GDP/CDP/UDP => dATP/dGTP/dCTP/dUTP (module M00053, complete in this genome):
1. ADP => dADP. dADP + Thioredoxin disulfide + H2O <=> Thioredoxin + ADP (R02017, EC 1.17.4.1). Catalysed by ribonucleoside-diphosphate reductase subunit M1: RnrL (136844465); ribonucleoside-diphosphate reductase subunit M2: RnrS (136849331).
2. dADP <=> dATP. ATP + dADP <=> ADP + dATP (R01137, EC 2.7.4.6). Catalysed by nucleoside-diphosphate kinase: nmdyn-D7 (136836738).
3. New starting compound: GDP => dGDP. dGDP + Thioredoxin disulfide + H2O <=> GDP + Thioredoxin (R02019, EC 1.17.4.1). Catalysed by ribonucleoside-diphosphate reductase subunit M1: RnrL; ribonucleoside-diphosphate reductase subunit M2: RnrS.
4. dGDP <=> dGTP. ATP + dGDP <=> ADP + dGTP (R01857, EC 2.7.4.6). Catalysed by nucleoside-diphosphate kinase: nmdyn-D7.
5. New starting compound: CDP => dCDP. dCDP + Thioredoxin disulfide + H2O <=> Thioredoxin + CDP (R02024, EC 1.17.4.1). Catalysed by ribonucleoside-diphosphate reductase subunit M1: RnrL; ribonucleoside-diphosphate reductase subunit M2: RnrS.
6. dCDP <=> dCTP. ATP + dCDP <=> ADP + dCTP (R02326, EC 2.7.4.6). Catalysed by nucleoside-diphosphate kinase: nmdyn-D7.
7. New starting compound: UDP <=> dUDP. dUDP + Thioredoxin disulfide + H2O <=> Thioredoxin + UDP (R02018, EC 1.17.4.1). Catalysed by ribonucleoside-diphosphate reductase subunit M1: RnrL; ribonucleoside-diphosphate reductase subunit M2: RnrS.
8. dUDP <=> dUTP. ATP + dUDP <=> ADP + dUTP (R02331, EC 2.7.4.6). Catalysed by nucleoside-diphosphate kinase: nmdyn-D7.

Adenine ribonucleotide degradation, AMP => Urate (module M00958, complete in this genome):
1. AMP => IMP. AMP + H2O <=> IMP + Ammonia (R00181, EC 3.5.4.6). Catalysed by AMP deaminase: AMPdeam (136848066).
2. IMP => Inosine. IMP + H2O <=> Inosine + Orthophosphate (R01126, EC 3.1.3.5). Catalysed by 5'-nucleotidase: Nt5b (136830856), 136845931; 5'-nucleotidase: 136845880.
3. From the substrate of step 1: AMP => Adenosine. AMP + H2O <=> Adenosine + Orthophosphate (R00183, EC 3.1.3.5). Catalysed by 5'-nucleotidase: Nt5b, 136845931; 5'-nucleotidase: 136845880.
4. Adenosine => Inosine. Adenosine + H2O <=> Inosine + Ammonia (R01560, EC 3.5.4.4). Catalysed by adenosine deaminase: 136827029; adenosine deaminase CECR1: 136834729.
5. Inosine <=> Hypoxanthine. Inosine + Orthophosphate <=> Hypoxanthine + alpha-D-Ribose 1-phosphate (R01863, EC 2.4.2.1). Catalysed by purine-nucleoside phosphorylase: 136836960.
6. Hypoxanthine => Xanthine. Hypoxanthine + NAD+ + H2O <=> Xanthine + NADH + H+ (R01768, EC 1.17.1.4). Catalysed by xanthine dehydrogenase/oxidase: 136826853, 136833703, 136838442, ry (136838590), 136847806, 136849166, 136849256. Alternatively: Hypoxanthine + Oxygen + H2O <=> Xanthine + Hydrogen peroxide (R01769, EC 1.17.3.2). Catalysed by xanthine dehydrogenase/oxidase: 136826853, 136833703, 136838442, ry, 136847806, 136849166, 136849256.
7. Xanthine => Urate. Xanthine + NAD+ + H2O <=> Urate + NADH + H+ (R02103, EC 1.17.1.4). Catalysed by xanthine dehydrogenase/oxidase: 136826853, 136833703, 136838442, ry, 136847806, 136849166, 136849256. Alternatively: Xanthine + H2O + Oxygen <=> Urate + Hydrogen peroxide (R02107, EC 1.17.3.2). Catalysed by xanthine dehydrogenase/oxidase: 136826853, 136833703, 136838442, ry, 136847806, 136849166, 136849256.

Pyrimidine deoxyribonucleotide biosynthesis, UDP => dTTP (module M00938, complete in this genome):
1. UDP <=> dUDP. Reaction R02018 (RnrL, RnrS), as in step 7 of module M00053.
2. dUDP <=> dUTP. Reaction R02331 (nmdyn-D7), as in step 8 of module M00053.
3. dUTP => dUMP. dUTP + H2O <=> dUMP + Diphosphate (R02100, EC 3.6.1.23). Catalysed by dUTP diphosphatase: 136826075, 136832552.
4. dUMP => dTMP. dUMP + 5,10-Methylenetetrahydrofolate <=> Dihydrofolate + dTMP (R02101, EC 2.1.1.45). Catalysed by thymidylate synthase: Ts (136829323).
5. dTMP => dTDP. ATP + dTMP <=> ADP + dTDP (R02094, EC 2.7.4.9). Catalysed by dTMP kinase: 136835493.
6. dTDP <=> dTTP. ATP + dTDP <=> ADP + dTTP (R02093, EC 2.7.4.6). Catalysed by nucleoside-diphosphate kinase: nmdyn-D7.

Adenine ribonucleotide biosynthesis, IMP => ADP,ATP (module M00049, complete in this genome):
1. IMP => N6-(1,2-Dicarboxyethyl)-AMP. GTP + IMP + L-Aspartate <=> GDP + Orthophosphate + N6-(1,2-Dicarboxyethyl)-AMP (R01135, EC 6.3.4.4). Catalysed by adenylosuccinate synthase: Adss (136850792).
2. N6-(1,2-Dicarboxyethyl)-AMP => AMP. N6-(1,2-Dicarboxyethyl)-AMP <=> Fumarate + AMP (R01083, EC 4.3.2.2). Catalysed by adenylosuccinate lyase: Adsl (136835074).
3. AMP <=> ADP. ATP + AMP <=> 2 ADP (R00127, EC 2.7.4.3). Catalysed by adenylate kinase: Ak1 (136826168), Ak2 (136839147); adenylate kinase: Ak6 (136849758). Alternatively: Nucleoside triphosphate + AMP <=> NDP + ADP (R00333, EC 2.7.4.10). Catalysed by nucleoside-triphosphate--adenylate kinase: Ak3 (136845968).
4. ADP <=> ATP. ATP + NDP <=> ADP + Nucleoside triphosphate (R00331, EC 2.7.4.6). Catalysed by nucleoside-diphosphate kinase: nmdyn-D7.

Guanine ribonucleotide biosynthesis, IMP => GDP,GTP (module M00050, complete in this genome):
1. IMP => Xanthosine 5'-phosphate. IMP + NAD+ + H2O <=> Xanthosine 5'-phosphate + NADH + H+ (R01130, EC 1.1.1.205). Catalysed by IMP dehydrogenase: ras (136855459).
2. Xanthosine 5'-phosphate => GMP. ATP + Xanthosine 5'-phosphate + Ammonia <=> AMP + Diphosphate + GMP (R01230, EC 6.3.5.2). Catalysed by GMP synthase (glutamine-hydrolysing): bur (136845805). Alternatively: ATP + Xanthosine 5'-phosphate + L-Glutamine + H2O <=> AMP + Diphosphate + GMP + L-Glutamate (R01231, EC 6.3.5.2). Catalysed by GMP synthase (glutamine-hydrolysing): bur.
3. GMP <=> GDP. ATP + GMP <=> ADP + GDP (R00332, EC 2.7.4.8). Catalysed by guanylate kinase: 136832700.
4. GDP <=> GTP. ATP + GDP <=> ADP + GTP (R00330, EC 2.7.4.6). Catalysed by nucleoside-diphosphate kinase: nmdyn-D7.

Pyrimidine ribonucleotide biosynthesis, UMP => UDP/UTP,CDP/CTP (module M00052, complete in this genome):
1. UMP <=> UDP. ATP + UMP <=> ADP + UDP (R00158, EC 2.7.4.14). Catalysed by UMP-CMP kinase: Dak1 (136843848).
2. UDP <=> UTP. ATP + UDP <=> ADP + UTP (R00156, EC 2.7.4.6). Catalysed by nucleoside-diphosphate kinase: nmdyn-D7.
3. UTP => CTP. ATP + UTP + Ammonia <=> ADP + Orthophosphate + CTP (R00571, EC 6.3.4.2). Catalysed by CTP synthase: Ctps (136828073). Alternatively: ATP + UTP + L-Glutamine + H2O <=> ADP + Orthophosphate + CTP + L-Glutamate (R00573, EC 6.3.4.2). Catalysed by CTP synthase: Ctps.
4. CTP <=> CDP. ATP + CDP <=> ADP + CTP (R00570, EC 2.7.4.6). Catalysed by nucleoside-diphosphate kinase: nmdyn-D7.

Guanine ribonucleotide degradation, GMP => Urate (module M00959, complete in this genome):
1. GMP => Guanosine. GMP + H2O <=> Guanosine + Orthophosphate (R01227, EC 3.1.3.5). Catalysed by 5'-nucleotidase: Nt5b, 136845931; 5'-nucleotidase: 136845880.
2. Guanosine <=> Guanine. Guanosine + Orthophosphate <=> Guanine + alpha-D-Ribose 1-phosphate (R02147, EC 2.4.2.1). Catalysed by purine-nucleoside phosphorylase: 136836960.
3. Guanine => Xanthine. Guanine + H2O <=> Xanthine + Ammonia (R01676, EC 3.5.4.3). Catalysed by guanine deaminase: 136828779.
4. Xanthine => Urate. Reaction R02103 (136826853, 136833703, 136838442, ry, 136847806, 136849166, 136849256), as in step 7 of module M00958. Alternatively: Reaction R02107 (136826853, 136833703, 136838442, ry, 136847806, 136849166, 136849256), as in step 7 of module M00958.

Further reactions:
- ADP => AMP. ADP + H2O <=> AMP + Orthophosphate (R00122, EC 3.6.1.5). Catalysed by apyrase: 136840758.
- Adenine <=> AMP. AMP + Diphosphate <=> Adenine + 5-Phospho-alpha-D-ribose 1-diphosphate (R00190, EC 2.4.2.7). Catalysed by adenine phosphoribosyltransferase: Aprt (136853590).
- Hypoxanthine => IMP. IMP + Diphosphate <=> Hypoxanthine + 5-Phospho-alpha-D-ribose 1-diphosphate (R01132, EC 2.4.2.8). Catalysed by hypoxanthine phosphoribosyltransferase: 136842695.
- GDP => GMP. GDP + H2O <=> GMP + Orthophosphate (R00328, EC 3.6.1.5, 3.6.1.6). Catalysed by apyrase: 136840758; ectonucleoside triphosphate diphosphohydrolase 5/6: 136837069; soluble calcium-activated nucleotidase 1: 136840959.
- GMP => IMP. IMP + Ammonia + NADP+ <=> GMP + NADPH + H+ (R01134, EC 1.7.1.7). Catalysed by GMP reductase: 136829537.
- Deoxyguanosine => dGMP. ATP + Deoxyguanosine <=> ADP + dGMP (R01967, EC 2.7.1.145). Catalysed by deoxynucleoside kinase: 136834051, SmD2 (136840047), 136854173.
- dGMP => Deoxyguanosine. dGMP + H2O <=> Deoxyguanosine + Orthophosphate (R01968, EC 3.1.3.5, 3.1.3.89). Catalysed by 5'-nucleotidase: Nt5b, 136845931; 5'-deoxynucleotidase: 136836422; 5'-nucleotidase: 136845880.
- Deoxyguanosine <=> Guanine. Deoxyguanosine + Orthophosphate <=> Guanine + 2-Deoxy-D-ribose 1-phosphate (R01969, EC 2.4.2.1). Catalysed by purine-nucleoside phosphorylase: 136836960.
- Guanine => GMP. GMP + Diphosphate <=> Guanine + 5-Phospho-alpha-D-ribose 1-diphosphate (R01229, EC 2.4.2.8). Catalysed by hypoxanthine phosphoribosyltransferase: 136842695.
- dGMP <=> dGDP. ATP + dGMP <=> ADP + dGDP (R02090, EC 2.7.4.8). Catalysed by guanylate kinase: 136832700.
- CDP => CMP. CDP + H2O <=> CMP + Orthophosphate (R00514, EC 3.6.1.5). Catalysed by apyrase: 136840758.
- UMP => Uridine. UMP + H2O <=> Uridine + Orthophosphate (R00963, EC 3.1.3.5). Catalysed by 5'-nucleotidase: Nt5b, 136845931; 5'-nucleotidase: 136845880.
- Uridine => UMP. ATP + Uridine <=> ADP + UMP (R00964, EC 2.7.1.48). Catalysed by uridine kinase: l(2)k01209 (136829466), Uck (136841540).
- Uridine => UMP. GTP + Uridine <=> GDP + UMP (R00968, EC 2.7.1.48). Catalysed by uridine kinase: l(2)k01209, Uck.
- Uridine <=> Uracil. Uridine + Orthophosphate <=> Uracil + alpha-D-Ribose 1-phosphate (R01876, EC 2.4.2.3). Catalysed by uridine phosphorylase: 136854616.
- CMP => Cytidine. CMP + H2O <=> Cytidine + Orthophosphate (R00511, EC 3.1.3.5, 3.1.3.91). Catalysed by 5'-nucleotidase: Nt5b, 136845931; 5'-nucleotidase: 136845880; 7-methylguanosine nucleotidase: cN-IIIB (136829075).
- Cytidine => CMP. ATP + Cytidine <=> ADP + CMP (R00513, EC 2.7.1.48). Catalysed by uridine kinase: l(2)k01209, Uck.
- CMP <=> CDP. ATP + CMP <=> ADP + CDP (R00512, EC 2.7.4.14). Catalysed by UMP-CMP kinase: Dak1.
- Cytidine => CMP. GTP + Cytidine <=> GDP + CMP (R00517, EC 2.7.1.48). Catalysed by uridine kinase: l(2)k01209, Uck.
- Cytidine => Uridine. Cytidine + H2O <=> Uridine + Ammonia (R01878, EC 3.5.4.5). Catalysed by cytidine deaminase: 136846148.
- dCTP => dCMP. dCTP + H2O <=> dCMP + Diphosphate (R01668, EC 3.6.1.12). Catalysed by dCTP diphosphatase: 136832689.
- dUMP => dUDP. ATP + dUMP <=> ADP + dUDP (R02098, EC 2.7.4.9). Catalysed by dTMP kinase: 136835493.
- dUMP => Deoxyuridine. dUMP + H2O <=> Deoxyuridine + Orthophosphate (R02102, EC 3.1.3.5, 3.1.3.89). Catalysed by 5'-nucleotidase: Nt5b, 136845931; 5'-deoxynucleotidase: 136836422; 5'-nucleotidase: 136845880.
- Deoxyuridine => dUMP. ATP + Deoxyuridine <=> ADP + dUMP (R02099, EC 2.7.1.145, 2.7.1.21). Catalysed by thymidine kinase: 136853330; deoxynucleoside kinase: 136834051, SmD2, 136854173.
- dCMP => Deoxycytidine. dCMP + H2O <=> Deoxycytidine + Orthophosphate (R01664, EC 3.1.3.5, 3.1.3.89). Catalysed by 5'-nucleotidase: Nt5b, 136845931; 5'-deoxynucleotidase: 136836422; 5'-nucleotidase: 136845880.
- Deoxycytidine => dCMP. ATP + Deoxycytidine <=> ADP + dCMP (R01666, EC 2.7.1.145). Catalysed by deoxynucleoside kinase: 136834051, SmD2, 136854173.
- dCMP <=> dCDP. ATP + dCMP <=> ADP + dCDP (R01665, EC 2.7.4.14). Catalysed by UMP-CMP kinase: Dak1.
- Deoxycytidine => Deoxyuridine. Deoxycytidine + H2O <=> Deoxyuridine + Ammonia (R02485, EC 3.5.4.5). Catalysed by cytidine deaminase: 136846148.
- dTMP => Thymidine. dTMP + H2O <=> Thymidine + Orthophosphate (R01569, EC 3.1.3.5, 3.1.3.89). Catalysed by 5'-nucleotidase: Nt5b, 136845931; 5'-deoxynucleotidase: 136836422; 5'-nucleotidase: 136845880.
- Thymidine => dTMP. ATP + Thymidine <=> ADP + dTMP (R01567, EC 2.7.1.145, 2.7.1.21). Catalysed by thymidine kinase: 136853330; deoxynucleoside kinase: 136834051, SmD2, 136854173.
- Thymidine <=> Thymine. Thymidine + Orthophosphate <=> Thymine + 2-Deoxy-D-ribose 1-phosphate (R01570, EC 2.4.2.4). Catalysed by thymidine phosphorylase: 136833237.
- dTDP => dTMP. dTDP + H2O <=> dTMP + Orthophosphate (R02092, EC 3.6.1.5). Catalysed by apyrase: 136840758.
- dTTP => dTDP. dTTP + H2O <=> dTDP + Orthophosphate (R02095, EC 3.6.1.5). Catalysed by apyrase: 136840758.
- dTTP => dTMP. dTTP + H2O <=> dTMP + Diphosphate (R11323, EC 3.6.1.9). Catalysed by ectonucleotide pyrophosphatase/phosphodiesterase family member 1/3: 136837692, 136839103, 136843666, 136843667, 136847410.
- Adenosine <=> AMP. ATP + Adenosine <=> ADP + AMP (R00185, EC 2.7.1.20). Catalysed by adenosine kinase: 136853984, 136854531.
- Adenosine <=> Adenine. Adenosine + Orthophosphate <=> Adenine + alpha-D-Ribose 1-phosphate (R01561, EC 2.4.2.1). Catalysed by purine-nucleoside phosphorylase: 136836960.
- Xanthine => Xanthosine 5'-phosphate. Xanthosine 5'-phosphate + Diphosphate <=> Xanthine + 5-Phospho-alpha-D-ribose 1-diphosphate (R02142, EC 2.4.2.8). Catalysed by hypoxanthine phosphoribosyltransferase: 136842695.
- Xanthosine 5'-phosphate => Xanthosine. Xanthosine 5'-phosphate + H2O <=> Xanthosine + Orthophosphate (R02719, EC 3.1.3.5). Catalysed by 5'-nucleotidase: Nt5b, 136845931; 5'-nucleotidase: 136845880.
- Xanthosine <=> Xanthine. Xanthosine + Orthophosphate <=> Xanthine + alpha-D-Ribose 1-phosphate (R02297, EC 2.4.2.1). Catalysed by purine-nucleoside phosphorylase: 136836960.
- ATP => ADP. ATP + H2O <=> ADP + Orthophosphate (R00086, EC 3.6.1.15, 3.6.1.5). Catalysed by apyrase: 136840758; nucleoside-triphosphatase: 136826816.
- ATP => AMP. ATP + H2O <=> AMP + Diphosphate (R00087, EC 3.6.1.9). Catalysed by ectonucleotide pyrophosphatase/phosphodiesterase family member 1/3: 136837692, 136839103, 136843666, 136843667, 136847410.
- GTP => GDP. GTP + H2O <=> GDP + Orthophosphate (R00335, EC 3.6.1.5). Catalysed by apyrase: 136840758.
- GTP => GMP. GTP + H2O <=> GMP + Diphosphate (R00426, EC 3.6.1.9). Catalysed by ectonucleotide pyrophosphatase/phosphodiesterase family member 1/3: 136837692, 136839103, 136843666, 136843667, 136847410.
- UTP => UDP. UTP + H2O <=> UDP + Orthophosphate (R00159, EC 3.6.1.5). Catalysed by apyrase: 136840758.
- UTP => UMP. UTP + H2O <=> UMP + Diphosphate (R00662, EC 3.6.1.9). Catalysed by ectonucleotide pyrophosphatase/phosphodiesterase family member 1/3: 136837692, 136839103, 136843666, 136843667, 136847410.
- CTP => CMP. CTP + H2O <=> CMP + Diphosphate (R00515, EC 3.6.1.9). Catalysed by ectonucleotide pyrophosphatase/phosphodiesterase family member 1/3: 136837692, 136839103, 136843666, 136843667, 136847410.
- CTP => CDP. CTP + H2O <=> CDP + Orthophosphate (R00569, EC 3.6.1.5). Catalysed by apyrase: 136840758.
- XTP => Xanthosine 5'-phosphate. XTP + H2O <=> Xanthosine 5'-phosphate + Diphosphate (R02720, EC 3.6.1.66). Catalysed by XTP/dITP diphosphohydrolase: 136833299.
- dIDP <=> dITP. ATP + dIDP <=> ADP + dITP (R03530, EC 2.7.4.6). Catalysed by nucleoside-diphosphate kinase: nmdyn-D7.
- dITP => 2'-Deoxyinosine 5'-phosphate. dITP + H2O <=> 2'-Deoxyinosine 5'-phosphate + Diphosphate (R03531, EC 3.6.1.66). Catalysed by XTP/dITP diphosphohydrolase: 136833299.
- 2'-Deoxyinosine 5'-phosphate => Deoxyinosine. 2'-Deoxyinosine 5'-phosphate + H2O <=> Deoxyinosine + Orthophosphate (R12958, EC 3.1.3.5, 3.1.3.89). Catalysed by 5'-nucleotidase: Nt5b, 136845931; 5'-deoxynucleotidase: 136836422; 5'-nucleotidase: 136845880.
- Deoxyinosine <=> Hypoxanthine. Deoxyinosine + Orthophosphate <=> Hypoxanthine + 2-Deoxy-D-ribose 1-phosphate (R02748, EC 2.4.2.1). Catalysed by purine-nucleoside phosphorylase: 136836960.
- dIDP => 2'-Deoxyinosine 5'-phosphate. dIDP + H2O <=> 2'-Deoxyinosine 5'-phosphate + Orthophosphate (R10235, EC 3.6.1.64). Catalysed by U8 snoRNA-decapping enzyme: 136847071.
- ITP => IDP. ITP + H2O <=> IDP + Orthophosphate (R00719, EC 3.6.1.5). Catalysed by apyrase: 136840758.
- IDP <=> ITP. ATP + IDP <=> ADP + ITP (R00722, EC 2.7.4.6). Catalysed by nucleoside-diphosphate kinase: nmdyn-D7.
- IDP => IMP. IDP + H2O <=> IMP + Orthophosphate (R00961, EC 3.6.1.5, 3.6.1.6, 3.6.1.64). Catalysed by apyrase: 136840758; ectonucleoside triphosphate diphosphohydrolase 5/6: 136837069; soluble calcium-activated nucleotidase 1: 136840959; U8 snoRNA-decapping enzyme: 136847071.
- dAMP <=> dADP. ATP + dAMP <=> ADP + dADP (R01547, EC 2.7.4.3). Catalysed by adenylate kinase: Ak1, Ak2; adenylate kinase: Ak6.
- dAMP => Deoxyadenosine. dAMP + H2O <=> Deoxyadenosine + Orthophosphate (R02088, EC 3.1.3.5, 3.1.3.89). Catalysed by 5'-nucleotidase: Nt5b, 136845931; 5'-deoxynucleotidase: 136836422; 5'-nucleotidase: 136845880.
- Deoxyadenosine => dAMP. ATP + Deoxyadenosine <=> ADP + dAMP (R02089, EC 2.7.1.145). Catalysed by deoxynucleoside kinase: 136834051, SmD2, 136854173.
- Deoxyadenosine => Deoxyinosine. Deoxyadenosine + H2O <=> Deoxyinosine + Ammonia (R02556, EC 3.5.4.4). Catalysed by adenosine deaminase: 136827029; adenosine deaminase CECR1: 136834729.
- Deoxyadenosine <=> Adenine. Deoxyadenosine + Orthophosphate <=> Adenine + 2-Deoxy-D-ribose 1-phosphate (R02557, EC 2.4.2.1). Catalysed by purine-nucleoside phosphorylase: 136836960.

Modules complete in this genome:
- Adenine ribonucleotide biosynthesis, IMP => ADP,ATP (M00049)
- Guanine ribonucleotide biosynthesis, IMP => GDP,GTP (M00050)
- Pyrimidine ribonucleotide biosynthesis, UMP => UDP/UTP,CDP/CTP (M00052)
- Deoxyribonucleotide biosynthesis, ADP/GDP/CDP/UDP => dATP/dGTP/dCTP/dUTP (M00053)
- Pyrimidine deoxyribonucleotide biosynthesis, UDP => dTTP (M00938)
- Guanine ribonucleotide degradation, GMP => Urate (M00959)
- Adenine ribonucleotide degradation, AMP => Urate (M00958)
